SRR9275142.asm1 (Gibbons-Lab/2021_microbiome_course_data): Aromatic Compound degradation
Organism: an organism or community that the file does not name
4 reactions and 2 genes.
The model file names no subsystems; reactions are grouped by the subsystem or pathway that their identifiers have in BiGG, VMH, KEGG or MetaCyc, so a group may be only a fragment of its pathway.

reaction | equation | compartment | EC | gene rule | PMID
BZALDH: Benzyl alcohol dehydrogenase | Benzyl alcohol + NAD+ <=> Benzaldehyde + H+ + NADH | cytosol | 1.1.1.1, 1.1.1.21, 1.1.1.90 | k141_34_43 | -
HMPSCD: 2-[hydroxy(phenyl)methyl]-succinyl-CoA dehydrogenase | (Hydroxymethylphenyl)succinyl-CoA + NAD+ <=> H+ + NADH + O-Succinylbenzoyl-CoA | cytosol | - | k141_38_169 | -
BSCT: Benzoylsuccinyl-CoA thiolase | CoA + 4 H+ + O-Succinylbenzoyl-CoA <=> Benzoyl-CoA + Succinyl-CoA | cytosol | - | - | -
SUCBZT1: Succinyl:benzoate CoA transferase | Benzoate + 4 H+ + Succinyl-CoA <=> Benzoyl-CoA + Succinate | cytosol | - | - | -

Genes: k141_34_43, k141_38_169